AGORA2 Acinetobacter baumannii IS 123: Heme synthesis
Organism: Acinetobacter baumannii IS 123
9 reactions and 8 genes.

1. Ferrochelatase, Cytosol (FCLTc)
   Fe2+ + Protoporphyrin -> 2 H+ + Protoheme  (cytosol)
   Genes: ACINIS123_RS21050

2. Heme O synthase (HEMEOS), EC 2.5.1.-
   Farnesyl diphosphate + H2O + Protoheme -> Heme O + Diphosphate  (cytosol)
   Genes: ACINIS123_RS22880

3. glutamate-1-semialdehyde aminotransferase (G1SAT), EC 5.4.3.8
   L-Glutamate 1-semialdehyde <-> 5-Amino-4-oxopentanoate  (cytosol)
   Genes: ACINIS123_RS10300

4. Porphobilinogen Synthase (PPBNGS), EC 4.2.1.24
   2 5-Amino-4-oxopentanoate -> 2 H2O + H+ + Porphobilinogen  (cytosol)
   Genes: ACINIS123_RS18660

5. Hydroxymethylbilane Synthase (HMBS), EC 2.5.1.61, 4.3.1.8
   H2O + 4 Porphobilinogen -> Hydroxymethylbilane + 4 Ammonium  (cytosol)
   Genes: ACINIS123_RS20475

6. Uroporphyrinogen-Iii Synthase (UPP3S), EC 4.2.1.75
   Hydroxymethylbilane -> H2O + Uroporphyrinogen III  (cytosol)
   Genes: ACINIS123_RS20480

7. Uroporphyrinogen Decarboxylase (Uroporphyrinogen Iii) (UPPDC1), EC 4.1.1.37
   4 H+ + Uroporphyrinogen III -> 4 CO2 + Coproporphyrinogen III  (cytosol)
   Genes: ACINIS123_RS10880

8. Coproporphyrinogen Oxidase (O2 Required) (CPPPGO), EC 1.3.3.3
   Coproporphyrinogen III + 2 H+ + O2 -> 2 CO2 + 2 H2O + Protoporphyrinogen IX  (cytosol)
   Genes: ACINIS123_RS14530

9. uroporphyrinogen decarboxylase (uroporphyrinogen I) (UPPDC2b), EC 4.1.1.37
   UroporphyrinogenI + 4 H+ -> 4 CO2 + Coproporphyrinogen I  (cytosol)
   Genes: ACINIS123_RS10880

Genes: ACINIS123_RS14530, ACINIS123_RS21050, ACINIS123_RS10300, ACINIS123_RS22880, ACINIS123_RS20475, ACINIS123_RS18660, ACINIS123_RS20480, ACINIS123_RS10880